Thiamine metabolism in Listeria monocytogenes serotype 1/2a str. 02-5993
Subsystem of 1196180.3 (emmamglass/PATHGENN), a genome-scale metabolic model of Listeria monocytogenes serotype 1/2a str. 02-5993. It holds 10 reactions and 12 genes.
The model file names no subsystems; reactions are grouped by the subsystem or pathway that their identifiers have in BiGG, VMH, KEGG or MetaCyc, so a group may be only a fragment of its pathway.
Identifiers like lmn:LM5578_0354 are KEGG genes, often of other species, which seem to stand in for this genome's matching genes.

1. Hydroxyethylthiazole Kinase, EC 2.7.1.50
   4-Methyl-5--2-hydroxyethyl-thiazole + ATP <-> 4-Methyl-5--2-phosphoethyl-thiazole + ADP + H+  (cytosol)
   Genes: lmn:LM5578_0354

2. Tmp-Ppase, EC 2.5.1.3
   4-Amino-2-methyl-5-diphosphomethylpyrimidine + H+ + 4-Methyl-5--2-phosphoethyl-thiazole <-> PPi + Thiamine phosphate  (cytosol)
   Genes: lmn:LM5578_0356

3. Rxnqt-4191.D, EC 3.1.3.-, 3.1.3.100, 3.1.3.2
   Thiamine phosphate + H2O -> Thiamin + Phosphate + H+  (cytosol)
   Genes: psuu:Psuf_007680 or ach:Achl_0061 or llm:llmg_1854 or lmo:lmo1819 or lmn:LM5578_1471

4. Thiamine Pyrophosphokinase, EC 2.7.6.2
   ATP + Thiamin <-> AMP + TPP + H+  (cytosol)
   Genes: lmn:LM5578_2019

5. Thiamin Diphosphate Phosphohydrolase, EC 3.6.1.15
   TPP + H2O <-> Phosphate + H+ + Thiamine phosphate  (cytosol)
   Genes: psuu:Psuf_007680 or ach:Achl_0061 or lmo:lmo1819 or lmn:LM5578_1471

6. ATP:thiamine phosphotransferase, EC 2.7.1.89
   ADP + Thiamine phosphate -> ATP + Thiamin  (cytosol)
   Genes: mthd:A3224_15630

7. Hydroxymethylpyrimidine Kinase (Phosphorylating), EC 2.7.1.49
   Toxopyrimidine + ATP <-> ADP + H+ + 4-Amino-5-phosphomethyl-2-methylpyrimidine  (cytosol)
   Genes: lmn:LM5578_0355

8. Hydroxymethylpyrimidine Phosphokinase, EC 2.7.4.7
   4-Amino-5-phosphomethyl-2-methylpyrimidine + ATP <-> ADP + 4-Amino-2-methyl-5-diphosphomethylpyrimidine  (cytosol)
   Genes: lmn:LM5578_0355

9. 1-Deoxy-D-Xylulose-5-Phosphate Synthase, EC 2.2.1.7
   Pyruvate + H+ + Glyceraldehyde3-phosphate -> CO2 + 1-deoxy-D-xylulose5-phosphate  (cytosol)
   Genes: lmo:lmo1365

10. Thiamin Hydrolase, EC 3.5.99.2
   Toxopyrimidine + 4-Methyl-5--2-hydroxyethyl-thiazole -> H2O + Thiamin  (cytosol)
   Genes: lmn:LM5578_0353